Campylobacter_jejuni_subsp._jejuni_NCTC_11168_SEED_model (dengxiao01/model_contorl): Reactions with no subsystem (part 2 of 2)
Organism: Campylobacter jejuni subsp. jejuni NCTC 11168 = ATCC 700819
269 reactions and 45 genes.

reaction | equation | compartment | EC | gene rule | PMID
mnxr146162c3 | 1,2-dioctadecanoyl-sn-glycero-3-cytidine 5'-diphosphate + L-serine → CMP + phosphatidylserine dioctadecanoyl | cytoplasm | 2.7.8.8 | peg.1040 | -
mnxr146147c3 | CO2 + phosphatidylethanolamine dioctadecanoyl ⇌ phosphatidylserine dioctadecanoyl | cytoplasm | 4.1.1.65 | peg.786 | -
mnxr136209c3 | octadecanoyl-CoA + 1-octadecanoyl-sn-glycero-3-phosphate → CoA + 1,2-dioctadecanoyl-sn-glycerol 3-phosphate | cytoplasm | 2.3.1.51 | peg.479 | -
mnxr146160c3 | CDP-1,2-dihexadecanoylglycerol + L-serine → CMP + phosphatidylserine dihexadecanoyl | cytoplasm | 2.7.8.8 | peg.1040 | -
mnxr146145c3 | CO2 + 1,2-dihexadecanoyl-sn-glycero-3-phosphoethanolamine ⇌ phosphatidylserine dihexadecanoyl | cytoplasm | 4.1.1.65 | peg.786 | -
mnxr135987c3 | CDP-1,2-ditetradec-7-enoylglycerol + L-serine → CMP + phosphatidylserine ditetradec-7-enoyl | cytoplasm | 2.7.8.8 | peg.1040 | -
mnxr135982c3 | CO2 + phosphatidylethanolamine ditetradec-7-enoyl ⇌ phosphatidylserine ditetradec-7-enoyl | cytoplasm | 4.1.1.65 | peg.786 | -
mnxr135986c3 | CDP-1,2-ditetradecanoylglycerol + L-serine → CMP + phosphatidylserine ditetradecanoyl | cytoplasm | 2.7.8.8 | peg.1040 | -
mnxr135981c3 | CO2 + phosphatidylethanolamine ditetradecanoyl ⇌ phosphatidylserine ditetradecanoyl | cytoplasm | 4.1.1.65 | peg.786 | -
mnxr134927c3 | NADP(+) + 14-methyl-3-hydroxy-pentadecanoyl-ACP ⇌ NADPH + 14-methyl-3-oxo-pentadecanoyl-ACP | cytoplasm | 1.1.1.0 | peg.403 or peg.746 | -
mnxr134902c3 | NADP(+) + 15-methyl-3-hydroxy-hexa-decanoyl-ACP ⇌ NADPH + 15-methyl-3-oxo-hexa-decanoyl-ACP | cytoplasm | 1.1.1.0 | peg.403 or peg.746 | -
mnxr134877c3 | NADP(+) + 14-methyl-3-hydroxy-hexa-decanoyl-ACP ⇌ NADPH + 14-methyl-3-oxo-hexa-decanoyl-ACP | cytoplasm | 1.1.1.0 | peg.403 or peg.746 | -
mnxr134862c3 | 6-methyl-3-hydroxy-octanoyl-ACP ⇌ 6-methyl-trans-oct-2-enoyl-ACP + H2O | cytoplasm | 4.2.1.0 | peg.245 | -
mnxr134931c3 | NADH + 6-methyl-trans-oct-2-enoyl-ACP → 6-methyl-octanoyl-ACP + NAD(+) | cytoplasm | 1.3.1.0 | peg.1319 | -
mnxr134864c3 | Malonyl-acyl-carrierprotein- + 6-methyl-octanoyl-ACP → 8-methyl-3-oxo-decanoyl-ACP + CO2 + ACP | cytoplasm | 2.3.1.0 | (peg.1227 and peg.410) or (peg.297 and peg.410) | -
mnxr134865c3 | 8-methyl-3-hydroxy-decanoyl-ACP + NADP(+) ⇌ 8-methyl-3-oxo-decanoyl-ACP + NADPH | cytoplasm | 1.1.1.0 | peg.403 or peg.746 | -
mnxr134866c3 | 8-methyl-3-hydroxy-decanoyl-ACP ⇌ 8-methyl-trans-dec-2-enoyl-ACP + H2O | cytoplasm | 4.2.1.0 | peg.245 | -
mnxr134932c3 | NADH + 8-methyl-trans-dec-2-enoyl-ACP → 8-methyl-decanoyl-ACP + NAD(+) | cytoplasm | 1.3.1.0 | peg.1319 | -
mnxr134868c3 | Malonyl-acyl-carrierprotein- + 8-methyl-decanoyl-ACP → CO2 + ACP + 10-methyl-3-oxo-dodecanoyl-ACP | cytoplasm | 2.3.1.0 | (peg.1227 and peg.410) or (peg.297 and peg.410) | -
mnxr134869c3 | NADP(+) + 10-methyl-3-hydroxy-dodecanoyl-ACP ⇌ NADPH + 10-methyl-3-oxo-dodecanoyl-ACP | cytoplasm | 1.1.1.0 | peg.403 or peg.746 | -
mnxr134870c3 | 10-methyl-trans-dodec-2-enoyl-ACP + H2O ⇌ 10-methyl-3-hydroxy-dodecanoyl-ACP | cytoplasm | 4.2.1.0 | peg.245 | -
mnxr134874c3 | 12-methyl-trans-tetra-dec-2-enoyl-ACP + H2O ⇌ 12-methyl-3-hydroxy-tetra-decanoyl-ACP | cytoplasm | 4.2.1.0 | peg.245 | -
mnxr134873c3 | NADP(+) + 12-methyl-3-hydroxy-tetra-decanoyl-ACP ⇌ NADPH + 12-methyl-3-oxo-tetra-decanoyl-ACP | cytoplasm | 1.1.1.0 | peg.403 or peg.746 | -
mnxr134878c3 | 14-methyl-trans-hexa-dec-2-enoyl-ACP + H2O ⇌ 14-methyl-3-hydroxy-hexa-decanoyl-ACP | cytoplasm | 4.2.1.0 | peg.245 | -
mnxr134883c3 | 5-methyl-3-hydroxy-hexanoyl-ACP ⇌ 5-methyl-trans-hex-2-enoyl-ACP + H2O | cytoplasm | 4.2.1.0 | peg.245 | -
mnxr134936c3 | NADH + 5-methyl-trans-hex-2-enoyl-ACP → 5-methyl-hexanoyl-ACP + NAD(+) | cytoplasm | 1.3.1.0 | peg.1319 | -
mnxr134885c3 | Malonyl-acyl-carrierprotein- + 5-methyl-hexanoyl-ACP → 7-methyl-3-oxo-octanoyl-ACP + CO2 + ACP | cytoplasm | 2.3.1.0 | (peg.1227 and peg.410) or (peg.297 and peg.410) | -
mnxr134886c3 | 7-methyl-3-hydroxy-octanoyl-ACP + NADP(+) ⇌ 7-methyl-3-oxo-octanoyl-ACP + NADPH | cytoplasm | 1.1.1.0 | peg.403 or peg.746 | -
mnxr134887c3 | 7-methyl-3-hydroxy-octanoyl-ACP ⇌ 7-methyl-trans-oct-2-enoyl-ACP + H2O | cytoplasm | 4.2.1.0 | peg.245 | -
mnxr134937c3 | NADH + 7-methyl-trans-oct-2-enoyl-ACP → 7-methyl-octanoyl-ACP + NAD(+) | cytoplasm | 1.3.1.0 | peg.1319 | -
mnxr134889c3 | Malonyl-acyl-carrierprotein- + 7-methyl-octanoyl-ACP → 9-methyl-3-oxo-decanoyl-ACP + CO2 + ACP | cytoplasm | 2.3.1.0 | (peg.1227 and peg.410) or (peg.297 and peg.410) | -
mnxr134890c3 | 9-methyl-3-hydroxy-decanoyl-ACP + NADP(+) ⇌ 9-methyl-3-oxo-decanoyl-ACP + NADPH | cytoplasm | 1.1.1.0 | peg.403 or peg.746 | -
mnxr134891c3 | 9-methyl-3-hydroxy-decanoyl-ACP ⇌ 9-methyl-trans-dec-2-enoyl-ACP + H2O | cytoplasm | 4.2.1.0 | peg.245 | -
mnxr134938c3 | NADH + 9-methyl-trans-dec-2-enoyl-ACP → 9-methyl-decanoyl-ACP + NAD(+) | cytoplasm | 1.3.1.0 | peg.1319 | -
mnxr134893c3 | Malonyl-acyl-carrierprotein- + 9-methyl-decanoyl-ACP → CO2 + ACP + 11-methyl-3-oxo-dodecanoyl-ACP | cytoplasm | 2.3.1.0 | (peg.1227 and peg.410) or (peg.297 and peg.410) | -
mnxr134894c3 | NADP(+) + 11-methyl-3-hydroxy-dodecanoyl-ACP ⇌ NADPH + 11-methyl-3-oxo-dodecanoyl-ACP | cytoplasm | 1.1.1.0 | peg.403 or peg.746 | -
mnxr134895c3 | 11-methyl-trans-dodec-2-enoyl-ACP + H2O ⇌ 11-methyl-3-hydroxy-dodecanoyl-ACP | cytoplasm | 4.2.1.0 | peg.245 | -
mnxr134899c3 | 13-methyl-trans-tetra-dec-2-enoyl-ACP + H2O ⇌ 13-methyl-3-hydroxy-tetra-decanoyl-ACP | cytoplasm | 4.2.1.0 | peg.245 | -
mnxr134898c3 | NADP(+) + 13-methyl-3-hydroxy-tetra-decanoyl-ACP ⇌ NADPH + 13-methyl-3-oxo-tetra-decanoyl-ACP | cytoplasm | 1.1.1.0 | peg.403 or peg.746 | -
mnxr134903c3 | 15-methyl-trans-hexa-dec-2-enoyl-ACP + H2O ⇌ 15-methyl-3-hydroxy-hexa-decanoyl-ACP | cytoplasm | 4.2.1.0 | peg.245 | -
mnxr134908c3 | 4-methyl-3-hydroxy-pentanoyl-ACP ⇌ 4-methyl-trans-pent-2-enoyl-ACP + H2O | cytoplasm | 4.2.1.0 | peg.245 | -
mnxr134942c3 | NADH + 4-methyl-trans-pent-2-enoyl-ACP → 4-methyl-pentanoyl-ACP + NAD(+) | cytoplasm | 1.3.1.0 | peg.1319 | -
mnxr134910c3 | Malonyl-acyl-carrierprotein- + 4-methyl-pentanoyl-ACP → 6-methyl-3-oxo-heptanoyl-ACP + CO2 + ACP | cytoplasm | 2.3.1.0 | (peg.1227 and peg.410) or (peg.297 and peg.410) | -
mnxr134911c3 | 6-methyl-3-hydroxy-heptanoyl-ACP + NADP(+) ⇌ 6-methyl-3-oxo-heptanoyl-ACP + NADPH | cytoplasm | 1.1.1.0 | peg.403 or peg.746 | -
mnxr134912c3 | 6-methyl-3-hydroxy-heptanoyl-ACP ⇌ 6-methyl-trans-hept-2-enoyl-ACP + H2O | cytoplasm | 4.2.1.0 | peg.245 | -
mnxr134943c3 | NADH + 6-methyl-trans-hept-2-enoyl-ACP → 6-methyl-heptanoyl-ACP + NAD(+) | cytoplasm | 1.3.1.0 | peg.1319 | -
mnxr134914c3 | Malonyl-acyl-carrierprotein- + 6-methyl-heptanoyl-ACP → 8-methyl-3-oxo-nonanoyl-ACP + CO2 + ACP | cytoplasm | 2.3.1.0 | (peg.1227 and peg.410) or (peg.297 and peg.410) | -
mnxr134915c3 | 8-methyl-3-hydroxy-nonanoyl-ACP + NADP(+) ⇌ 8-methyl-3-oxo-nonanoyl-ACP + NADPH | cytoplasm | 1.1.1.0 | peg.403 or peg.746 | -
mnxr134916c3 | 8-methyl-3-hydroxy-nonanoyl-ACP ⇌ 8-methyl-trans-non-2-enoyl-ACP + H2O | cytoplasm | 4.2.1.0 | peg.245 | -
mnxr134944c3 | NADH + 8-methyl-trans-non-2-enoyl-ACP → 8-methyl-nonanoyl-ACP + NAD(+) | cytoplasm | 1.3.1.0 | peg.1319 | -
mnxr134918c3 | Malonyl-acyl-carrierprotein- + 8-methyl-nonanoyl-ACP → CO2 + ACP + 10-methyl-3-oxo-undecanoyl-ACP | cytoplasm | 2.3.1.0 | (peg.1227 and peg.410) or (peg.297 and peg.410) | -
mnxr134919c3 | NADP(+) + 10-methyl-3-hydroxy-undecanoyl-ACP ⇌ NADPH + 10-methyl-3-oxo-undecanoyl-ACP | cytoplasm | 1.1.1.0 | peg.403 or peg.746 | -
mnxr134920c3 | 10-methyl-trans-undec-2-enoyl-ACP + H2O ⇌ 10-methyl-3-hydroxy-undecanoyl-ACP | cytoplasm | 4.2.1.0 | peg.245 | -
mnxr134924c3 | 12-methyl-trans-tridec-2-enoyl-ACP + H2O ⇌ 12-methyl-3-hydroxy-tridecanoyl-ACP | cytoplasm | 4.2.1.0 | peg.245 | -
mnxr134923c3 | NADP(+) + 12-methyl-3-hydroxy-tridecanoyl-ACP ⇌ NADPH + 12-methyl-3-oxo-tridecanoyl-ACP | cytoplasm | 1.1.1.0 | peg.403 or peg.746 | -
mnxr134928c3 | 14-methyl-trans-pentadec-2-enoyl-ACP + H2O ⇌ 14-methyl-3-hydroxy-pentadecanoyl-ACP | cytoplasm | 4.2.1.0 | peg.245 | -
mnxr134933c3 | NADH + 10-methyl-trans-dodec-2-enoyl-ACP → 10-methyl-dodecanoyl-ACP + NAD(+) | cytoplasm | 1.3.1.0 | peg.1319 | -
mnxr134872c3 | Malonyl-acyl-carrierprotein- + 10-methyl-dodecanoyl-ACP → CO2 + ACP + 12-methyl-3-oxo-tetra-decanoyl-ACP | cytoplasm | 2.3.1.0 | (peg.1227 and peg.410) or (peg.297 and peg.410) | -
mnxr134934c3 | NADH + 12-methyl-trans-tetra-dec-2-enoyl-ACP → 12-methyl-tetra-decanoyl-ACP + NAD(+) | cytoplasm | 1.3.1.0 | peg.1319 | -
mnxr134935c3 | NADH + 14-methyl-trans-hexa-dec-2-enoyl-ACP → 14-methyl-hexa-decanoyl-ACP + NAD(+) | cytoplasm | 1.3.1.0 | peg.1319 | -
mnxr134939c3 | NADH + 11-methyl-trans-dodec-2-enoyl-ACP → 11-methyl-dodecanoyl-ACP + NAD(+) | cytoplasm | 1.3.1.0 | peg.1319 | -
mnxr134897c3 | Malonyl-acyl-carrierprotein- + 11-methyl-dodecanoyl-ACP → CO2 + ACP + 13-methyl-3-oxo-tetra-decanoyl-ACP | cytoplasm | 2.3.1.0 | (peg.1227 and peg.410) or (peg.297 and peg.410) | -
mnxr134940c3 | NADH + 13-methyl-trans-tetra-dec-2-enoyl-ACP → 13-methyl-tetra-decanoyl-ACP + NAD(+) | cytoplasm | 1.3.1.0 | peg.1319 | -
mnxr134941c3 | NADH + 15-methyl-trans-hexa-dec-2-enoyl-ACP → 15-methyl-hexa-decanoyl-ACP + NAD(+) | cytoplasm | 1.3.1.0 | peg.1319 | -
mnxr134945c3 | NADH + 10-methyl-trans-undec-2-enoyl-ACP → 10-methyl-undecanoyl-ACP + NAD(+) | cytoplasm | 1.3.1.0 | peg.1319 | -
mnxr134922c3 | Malonyl-acyl-carrierprotein- + 10-methyl-undecanoyl-ACP → CO2 + ACP + 12-methyl-3-oxo-tridecanoyl-ACP | cytoplasm | 2.3.1.0 | (peg.1227 and peg.410) or (peg.297 and peg.410) | -
mnxr134946c3 | NADH + 12-methyl-trans-tridec-2-enoyl-ACP → 12-methyl-tridecanoyl-ACP + NAD(+) | cytoplasm | 1.3.1.0 | peg.1319 | -
mnxr134947c3 | NADH + 14-methyl-trans-pentadec-2-enoyl-ACP → 14-methyl-pentadecanoyl-ACP + NAD(+) | cytoplasm | 1.3.1.0 | peg.1319 | -
mnxr134955c3 | palmitoyl-[acyl-carrier protein] (OLD) + Malonyl-acyl-carrierprotein- → 3-Oxooctodecanoyl-ACP + CO2 + ACP | cytoplasm | 2.3.1.0 | (peg.1227 and peg.410) or (peg.297 and peg.410) | -
mnxr134956c3 | 3-Hydroxyoctodecanoyl-ACP + NADP(+) ⇌ 3-Oxooctodecanoyl-ACP + NADPH | cytoplasm | 1.1.1.0 | peg.403 or peg.746 | -
mnxr134957c3 | 3-Hydroxyoctodecanoyl-ACP ⇌ trans-Octodec-2-enoyl-ACP + H2O | cytoplasm | 4.2.1.0 | peg.245 | -
mnxr134959c3 | NADH + trans-Octodec-2-enoyl-ACP → Octodecanoyl-ACP + NAD(+) | cytoplasm | 1.3.1.0 | peg.1319 | -
mnxr135089c3 | acetyl-CoA + CO2 + a reduced ferredoxin [iron-sulfur] cluster ⇌ an oxidized ferredoxin [iron-sulfur] cluster + pyruvate + CoA | cytoplasm | 1.2.7.1 | peg.1392 | -
mnxr135933c3 | Phosphatidylglycerophosphate (didodecanoyl, n-C12:0) + H2O → Phosphatidylglycerol didodecanoyl + phosphate | cytoplasm | 3.1.3.27 | peg.1516 | -
mnxr135953c3 | 2-Acyl-sn-glycero-3-phosphoglycerol dodecanoyl + dodecanoate ⇌ Phosphatidylglycerol didodecanoyl + H2O | cytoplasm | 3.1.1.32 | peg.1639 | -
mnxr135972c3 | 1-Acyl-sn-glycero-3-phosphoglycerol dodecanoyl + dodecanoate ⇌ Phosphatidylglycerol didodecanoyl + H2O | cytoplasm | 3.1.1.4 | peg.1639 | -
mnxr135934c3 | Phosphatidylglycerophosphate (ditetradecanoyl, n-C14:0) + H2O → Phosphatidylglycerol ditetradecanoyl + phosphate | cytoplasm | 3.1.3.27 | peg.1516 | -
mnxr135954c3 | Phosphatidylglycerol ditetradecanoyl + H2O ⇌ 2-Acyl-sn-glycero-3-phosphoglycerol tetradecanoyl + tetradecanoate | cytoplasm | 3.1.1.32 | peg.1639 | -
mnxr135949c3 | phosphatidylethanolamine ditetradecanoyl + H2O ⇌ tetradecanoate + 2-Acyl-sn-glycero-3-phosphoethanolamine tetradecanoyl | cytoplasm | 3.1.1.32 | peg.1639 | -
mnxr135966c3 | phosphatidylethanolamine ditetradecanoyl + H2O ⇌ tetradecanoate + 1-Acyl-sn-glycero-3-phosphoethanolamine tetradecanoyl | cytoplasm | 3.1.1.4 | peg.1639 | -
mnxr135973c3 | Phosphatidylglycerol ditetradecanoyl + H2O ⇌ 1-Acyl-sn-glycero-3-phosphoglycerol tetradecanoyl + tetradecanoate | cytoplasm | 3.1.1.4 | peg.1639 | -
mnxr135935c3 | Phosphatidylglycerophosphate (ditetradec-7-enoyl, n-C14:1) + H2O → Phosphatidylglycerol ditetradec-7-enoyl + phosphate | cytoplasm | 3.1.3.27 | peg.1516 | -
mnxr135955c3 | Phosphatidylglycerol ditetradec-7-enoyl + H2O ⇌ 2-Acyl-sn-glycero-3-phosphoglycerol tetradec-7-enoyl + tetradecenoic acid | cytoplasm | 3.1.1.32 | peg.1639 | -
mnxr135950c3 | 2-Acyl-sn-glycero-3-phosphoethanolamine tetradec-7-enoyl + tetradecenoic acid ⇌ phosphatidylethanolamine ditetradec-7-enoyl + H2O | cytoplasm | 3.1.1.32 | peg.1639 | -
mnxr135967c3 | phosphatidylethanolamine ditetradec-7-enoyl + H2O ⇌ 1-Acyl-sn-glycero-3-phosphoethanolamine tetradec-7-enoyl + tetradecenoic acid | cytoplasm | 3.1.1.4 | peg.1639 | -
mnxr135974c3 | Phosphatidylglycerol ditetradec-7-enoyl + H2O ⇌ 1-Acyl-sn-glycero-3-phosphoglycerol tetradec-7-enoyl + tetradecenoic acid | cytoplasm | 3.1.1.4 | peg.1639 | -
mnxr135936c3 | Phosphatidylglycerophosphate (dioctadec-11-enoyl, n-C18:1) + H2O → Phosphatidylglycerol dioctadec-11-enoyl + phosphate | cytoplasm | 3.1.3.27 | peg.1516 | -
mnxr135959c3 | 2-Acyl-sn-glycero-3-phosphoglycerol octadec-11-enoyl + octadecenoate ⇌ Phosphatidylglycerol dioctadec-11-enoyl + H2O | cytoplasm | 3.1.1.32 | peg.1639 | -
mnxr135978c3 | Phosphatidylglycerol dioctadec-11-enoyl + H2O ⇌ octadecenoate + 1-Acyl-sn-glycero-3-phosphoglycerol octadec-11-enoyl | cytoplasm | 3.1.1.4 | peg.1639 | -
mnxr135952c3 | 2-Acyl-sn-glycero-3-phosphoethanolamine octadec-11-enoyl + octadecenoate ⇌ phosphatidylethanolamine dioctadec-11-enoyl + H2O | cytoplasm | 3.1.1.32 | peg.1639 | -
mnxr135971c3 | phosphatidylethanolamine dioctadec-11-enoyl + H2O ⇌ octadecenoate + L-2-Lysophosphatidylethanolamine | cytoplasm | 3.1.1.4 | peg.1639 | -
mnxr135970c3 | octadecanoate + L-2-Lysophosphatidylethanolamine ⇌ phosphatidylethanolamine dioctadecanoyl + H2O | cytoplasm | 3.1.1.4 | peg.1639 | -
mnxr146079c3 | octadecanoate + 2-octadecanoyl-sn-glycero-3-phosphoethanolamine zwitterion ⇌ phosphatidylethanolamine dioctadecanoyl + H2O | cytoplasm | 3.1.1.32 | peg.1639 | -
mnxr135948c3 | 2-Acyl-sn-glycero-3-phosphoethanolamine dodecanoyl + dodecanoate ⇌ phosphatidylethanolamine didodecanoyl + H2O | cytoplasm | 3.1.1.32 | peg.1639 | -
mnxr135965c3 | 1-Acyl-sn-glycero-3-phosphoethanolamine dodecanoyl + dodecanoate ⇌ phosphatidylethanolamine didodecanoyl + H2O | cytoplasm | 3.1.1.4 | peg.1639 | -
mnxr135980c3 | CO2 + phosphatidylethanolamine didodecanoyl ⇌ phosphatidylserine didodecanoyl | cytoplasm | 4.1.1.65 | peg.786 | -
mnxr135951c3 | 2-Acyl-sn-glycero-3-phosphoethanolamine hexadec-9-enoyl + hexadecenoate ⇌ phosphatidylethanolamine dihexadec-9enoyl + H2O | cytoplasm | 3.1.1.32 | peg.1639 | -
mnxr135969c3 | 1-Acyl-sn-glycero-3-phosphoethanolamine hexadec-9-enoyl + hexadecenoate ⇌ phosphatidylethanolamine dihexadec-9enoyl + H2O | cytoplasm | 3.1.1.4 | peg.1639 | -
mnxr135956c3 | hexadecanoate + 2-Acyl-sn-glycero-3-phosphoglycerol hexadecanoyl ⇌ Phosphatidylglycerol dihexadecanoyl + H2O | cytoplasm | 3.1.1.32 | peg.1639 | -
mnxr135975c3 | hexadecanoate + 1-Acyl-sn-glycero-3-phosphoglycerol hexadecanoyl ⇌ Phosphatidylglycerol dihexadecanoyl + H2O | cytoplasm | 3.1.1.4 | peg.1639 | -
mnxr135957c3 | 2-Acyl-sn-glycero-3-phosphoglycerol hexadec-9-enoyl + hexadecenoate ⇌ Phosphatidylglycerol dihexadec-9-enoyl + H2O | cytoplasm | 3.1.1.32 | peg.1639 | -
mnxr135976c3 | 1-Acyl-sn-glycero-3-phosphoglycerol hexadec-9-enoyl + hexadecenoate ⇌ Phosphatidylglycerol dihexadec-9-enoyl + H2O | cytoplasm | 3.1.1.4 | peg.1639 | -
mnxr135958c3 | 2-Acyl-sn-glycero-3-phosphoglycerol octadecanoyl + octadecanoate ⇌ Phosphatidylglycerol dioctadecanoyl + H2O | cytoplasm | 3.1.1.32 | peg.1639 | -
mnxr135977c3 | 1-Acyl-sn-glycero-3-phosphoglycerol octadecanoyl + octadecanoate ⇌ Phosphatidylglycerol dioctadecanoyl + H2O | cytoplasm | 3.1.1.4 | peg.1639 | -
mnxr135968c3 | hexadecanoate + 1-Acyl-sn-glycero-3-phosphoethanolamine hexadecanoyl ⇌ 1,2-dihexadecanoyl-sn-glycero-3-phosphoethanolamine + H2O | cytoplasm | 3.1.1.4 | peg.1639 | -
mnxr135985c3 | CDP-1,2-didodecanoylglycerol + L-serine → CMP + phosphatidylserine didodecanoyl | cytoplasm | 2.7.8.8 | peg.1040 | -
mnxr135993c3 | inner core oligosaccharide-lipid A with Kdo(III) (E. coli) + dTDP-beta-L-rhamnose ⇌ dTDP + inner core oligosaccharide lipid A | cytoplasm | - | - | -
mnxr144621c3 | UDP + galactosyl-inner core polysaccharide-lipid A ⇌ UDP-alpha-D-glucose + inner core oligosaccharide lipid A | cytoplasm | - | - | -
mnxr152164c3 | UDP + H(+) + galactosyl-glucosyl-inner core oligosaccharide lipid A ⇌ UDP-alpha-D-glucose + galactosyl-inner core polysaccharide-lipid A | cytoplasm | - | - | -
mnxr152175c3 | UDP + H(+) + glucosyl-galactosyl-glucosyl-inner core oligosaccharide lipid A ⇌ UDP-alpha-D-glucose + galactosyl-glucosyl-inner core oligosaccharide lipid A | cytoplasm | - | - | -
mnxr152177c3 | UDP + H(+) + glucosyl-glucosyl-galactosyl-glucosyl-inner core oligosaccharide lipid A ⇌ UDP-alpha-D-glucose + glucosyl-galactosyl-glucosyl-inner core oligosaccharide lipid A | cytoplasm | - | - | -
mnxr136261c3 | Diisoheptadecanoylphosphatidylglycerophosphate + H2O → Diisoheptadecanoylphosphatidylglycerol + phosphate | cytoplasm | 3.1.3.27 | peg.1516 | -
mnxr136262c3 | Dianteisoheptadecanoylphosphatidylglycerophosphate + H2O → Dianteisoheptadecanoylphosphatidylglycerol + phosphate | cytoplasm | 3.1.3.27 | peg.1516 | -
mnxr136263c3 | Diisotetradecanoylphosphatidylglycerophosphate + H2O → Diisotetradecanoylphosphatidylglycerol + phosphate | cytoplasm | 3.1.3.27 | peg.1516 | -
mnxr136264c3 | Diisopentadecanoylphosphatidylglycerophosphate + H2O → Diisopentadecanoylphosphatidylglycerol + phosphate | cytoplasm | 3.1.3.27 | peg.1516 | -
mnxr136265c3 | Dianteisopentadecanoylphosphatidylglycerophosphate + H2O → Dianteisopentadecanoylphosphatidylglycerol + phosphate | cytoplasm | 3.1.3.27 | peg.1516 | -
mnxr136266c3 | Diisohexadecanoylphosphatidylglycerophosphate + H2O → Diisohexadecanoylphosphatidylglycerol + phosphate | cytoplasm | 3.1.3.27 | peg.1516 | -
mnxr136820c3 | 2-methoxy-6-(all-trans-octaprenyl)phenol + O2 → 6-methoxy-2-all-trans-octaprenyl-1,4-benzoquinone + H2O | cytoplasm | - | - | -
mnxr137144c3 | L-alanine + L-threonine ⇌ Ala L Thr L + H2O | cytoplasm | - | peg.1557 or peg.859 or peg.908 | -
mnxr139056c3 | (6S)-10-formyltetrahydrofolate + 2 H(+) + ATP + L-glutamate → (6R)-10-Formyltetrahydropteroyldiglutamate + ADP + phosphate | cytoplasm | 6.3.2.12, 6.3.2.17 | peg.1672 | -
mnxr140947c3 | L-aspartate + H(+) + glycine ⇌ Gly-Asp + H2O | cytoplasm | 3.4.13.18 | peg.1557 or peg.859 or peg.908 | -
mnxr145191c3 | ADP-L-glycero-beta-D-manno-heptose + glucosyl-glucosyl-galactosyl-glucosyl-inner core oligosaccharide lipid A ⇌ H(+) + ADP + core oligosaccharide lipid A | cytoplasm | - | - | -
mnxr145671c3 | CMP + inner core oligosaccharide-lipid A with Kdo(III) (E. coli) + 3 H(+) ⇌ CMP-3-deoxy-alpha-D-manno-octulosonic acid + phospho-heptosyl-phospho-heptosyl-heptosyl-Kdo2-lipidA | cytoplasm | - | - | -
mnxr145981c3 | Phosphatidylglycerophosphate dihexadecanoyl + H2O → Phosphatidylglycerol dihexadecanoyl + phosphate | cytoplasm | 3.1.3.27 | peg.1516 | -
mnxr145983c3 | Phosphatidylglycerophosphate dihexadec-9-enoyl + H2O → Phosphatidylglycerol dihexadec-9-enoyl + phosphate | cytoplasm | 3.1.3.27 | peg.1516 | -
mnxr145985c3 | Phosphatidylglycerophosphate dioctadecanoyl + H2O → Phosphatidylglycerol dioctadecanoyl + phosphate | cytoplasm | 3.1.3.27 | peg.1516 | -
mnxr146117c3 | (2E,6E,10E,14E)-geranylfarnesyl diphosphate + isopentenyl diphosphate → diphosphate + all-trans-hexaprenyl diphosphate | cytoplasm | 2.5.1.-, 2.5.1.33 | peg.1550 or peg.503 | -
mnxr145197c3 | all-trans-hexaprenyl diphosphate + isopentenyl diphosphate → diphosphate + all-trans-heptaprenyl diphosphate | cytoplasm | 2.5.1.-, 2.5.1.30 | peg.1550 or peg.503 | -
mnxr109713c3 | all-trans-heptaprenyl diphosphate + isopentenyl diphosphate → diphosphate + all-trans-octaprenyl diphosphate | cytoplasm | 2.5.1.- | peg.1550 or peg.503 | -
mnxr146494c3 | FADH2 + ubiquinone-8 → FAD + ubiquinol-8 + H(+) | cytoplasm | - | (peg.377 and peg.378) or (peg.405 and peg.406) | -
mnxr146541c3 | H2O2 + Thioredoxin → trdox + 2 H2O | cytoplasm | 1.11.1.- | peg.136 | -
mnxr152929c3 | thiosulfate + O-acetyl-L-serine + Thioredoxin ⇌ acetate + sulfite + trdox + L-cysteine | cytoplasm | 2.5.1.47, 2.5.1.49 | peg.842 | -
mnxr137157c3 | glycine + L-cysteine ⇌ Gly-Cys + H2O | cytoplasm | 3.4.11.2 | peg.1557 or peg.859 or peg.908 | -
mnxr151487c3 | glycine + L-tyrosine ⇌ Gly-Tyr + H2O | cytoplasm | 3.4.11.2 | peg.1557 or peg.859 or peg.908 | -
mnxr151505c3 | D-cystathionine + H2O → L-homocysteine + pyruvate + NH4(+) | cytoplasm | 4.4.1.8 | peg.1313 and peg.1314 | -
mnxr151780c3 | 4 Cytochrome c3+ + 2 H2O ⇌ 4 Cytochrome c2+ + O2 | cytoplasm | 1.7.2.1, 1.9.3.1 | peg.1403 and peg.1404 and peg.1405 and peg.1406 | -
mnxr152181c3 | glycine + L-phenylalanine ⇌ Gly-Phe + H2O | cytoplasm | 3.4.11.2 | peg.1557 or peg.859 or peg.908 | -
mnxr189532c3 | (heptosyl)2-Kdo2-lipid A + ATP ⇌ H(+) + ADP + phospho-heptosyl-heptosyl-Kdo2-lipidA | cytoplasm | - | - | -
mnxr191114c3 | L-leucine + glycine ⇌ Gly-Leu + H2O | cytoplasm | 3.4.11.1, 3.4.11.2 | peg.1557 or peg.859 or peg.908 | -
mnxr152741c3 | acetyl-CoA + Carboxybiotin-carboxyl-carrier protein ⇌ malonyl-CoA + Holo-[carboxylase] | cytoplasm | 2.1.3.15, 6.4.1.2 | peg.116 and peg.411 | -
mnxr153113c3 | ATP + hydrogencarbonate + Holo-[carboxylase] ⇌ ADP + Carboxybiotin-carboxyl-carrier protein + phosphate | cytoplasm | 6.3.4.14 | peg.1214 and peg.1215 and peg.88 | -